Glycerophospholipid metabolism in Bacillus mycoides CER074 (part 1 of 2)
Subsystem of AGORA2 Bacillus mycoides CER074, a genome-scale metabolic model of Bacillus mycoides CER074, version 2.01. It holds 203 reactions and 93 genes.

- 14-methyl-hexa-decanoyl-ACP + CoA <-> acyl carrier protein + fa12coa,Anteiso-C17:0 CoA Anteisoheptadecanoyl-CoA in the cytosol. 14-methyl-hexa-decanoyl-ACP[acyl-carrier-protein] transferase (EC 2.3.1.180), encoded by IEY_RS16780 or WP_002128825.1 or IEY_RS08465 or IEY_RS16775. MetaNetX MNXR53361.
- 2-methylbutanoyl-CoA(4-) + acyl carrier protein <-> 2-methylbutanoyl-ACP,2-methylbutyryl-ACP + CoA in the cytosol. 2-methylbutanoyl-CoA[acyl-carrier-protein] transferase (EC 2.3.1.180), encoded by WP_002128825.1 or IEY_RS08465 or IEY_RS16780 or IEY_RS16775. MetaNetX MNXR53357.
- 12-methyl-tetra-decanoyl-ACP + CoA <-> acyl carrier protein + fa4coa,Anteiso-C15:0 CoA Anteisopentadecanoyl-CoA in the cytosol. 12-methyl-tetra-decanoyl-ACP[acyl-carrier-protein] transferase (EC 2.3.1.180), encoded by WP_002128825.1 or IEY_RS16775 or IEY_RS16780 or IEY_RS08465. MetaNetX MNXR53360.
- acyl carrier protein + isobutyryl-CoA(4-) <-> 2-methylpropionyl-ACP,isobutyryl-ACP + CoA in the cytosol. 2-methylpropionyl-CoA[acyl-carrier-protein] transferase (EC 2.3.1.180), encoded by WP_002128825.1 or IEY_RS16780 or IEY_RS16775 or IEY_RS08465. MetaNetX MNXR53359.
- 14-methyl-pentadecanoyl-ACP + CoA <-> acyl carrier protein + fa6coa,Iso-C16:0 CoA Isohexadecanoyl-CoA in the cytosol. 14-methyl-pentadecanoyl-ACP[acyl-carrier-protein] transferase (EC 2.3.1.180), encoded by WP_002128825.1 or IEY_RS16780 or IEY_RS08465 or IEY_RS16775. MetaNetX MNXR53365.
- 15-methyl-hexa-decanoyl-ACP + CoA <-> acyl carrier protein + fa11coa, Iso-C17:0 CoA Isoheptadecanoyl-CoA in the cytosol. 15-methyl-hexa-decanoyl-ACP[acyl-carrier-protein] transferase (EC 2.3.1.180), encoded by WP_002128825.1 or IEY_RS16780 or IEY_RS16775 or IEY_RS08465. MetaNetX MNXR53363.
- 13-methyl-tetra-decanoyl-ACP + CoA <-> acyl carrier protein + fa3coa,Iso-C15:0 CoA Isopentadecanoyl-CoA in the cytosol. 13-methyl-tetra-decanoyl-ACP[acyl-carrier-protein] transferase (EC 2.3.1.180), encoded by WP_002128825.1 or IEY_RS08465 or IEY_RS16780 or IEY_RS16775. MetaNetX MNXR53362.
- 12-methyl-tridecanoyl-ACP + CoA <-> acyl carrier protein + fa1coa,Iso-C14:0 CoA Isotetradecanoyl-CoA in the cytosol. 12-methyl-tridecanoyl-ACP[acyl-carrier-protein] transferase (EC 2.3.1.180), encoded by WP_002128825.1 or IEY_RS16775 or IEY_RS16780 or IEY_RS08465. MetaNetX MNXR53364.
- acyl carrier protein + Isovaleryl-CoA <-> 3-methylbutanoyl-ACP,isovaleryl-ACP + CoA in the cytosol. 3-methylbutanoyl-CoA[acyl-carrier-protein] transferase (EC 2.3.1.180), encoded by WP_002128825.1 or IEY_RS16780 or IEY_RS08465 or IEY_RS16775. MetaNetX MNXR53358.
- CoA + Palmitoyl-ACP (n-C16:0ACP) <-> acyl carrier protein + Palmitoyl-CoA (n-C16:0CoA) in the cytosol. hexadecanoyl-ACP[acyl-carrier-protein] transferase (EC 2.3.1.180), encoded by IEY_RS16780 or WP_002128825.1 or IEY_RS16775 or IEY_RS08465. MetaNetX MNXR78083.
- CoA + Octadecanoyl-ACP (n-C18:0ACP) <-> acyl carrier protein + Stearoyl-CoA (n-C18:0CoA) in the cytosol. stearyl-ACP[acyl-carrier-protein] transferase (EC 2.3.1.180), encoded by IEY_RS16775 or WP_002128825.1 or IEY_RS16780 or IEY_RS08465. MetaNetX MNXR53368.
- CoA + Myristoyl-ACP (n-C14:0ACP) <-> acyl carrier protein + Tetradecanoyl-CoA (n-C14:0CoA) in the cytosol. tetradecanoyl-ACP[acyl-carrier-protein] transferase (EC 2.3.1.180), encoded by IEY_RS08465 or WP_002128825.1 or IEY_RS16780 or IEY_RS16775. MetaNetX MNXR53366.
- 1-tetradecanoyl-sn-glycerol 3-phosphate + Tetradecanoyl-CoA (n-C14:0CoA) -> CoA + 1,2-ditetradecanoyl-sn-glycerol 3-phosphate in the cytosol. myristoyl-1-acylglycerol-3-phosphate O-acyltransferase (EC 2.3.1.51), encoded by IEY_RS16535 or IEY_RS25995 or WP_002065190.1 or WP_002124771.1. MetaNetX MNXR94333.
- CTP + H+ + 1,2-ditetradecanoyl-sn-glycerol 3-phosphate -> CDP-1,2-ditetradecanoylglycerol + Diphosphate in the cytosol. CDP-diacylglycerol synthetase (n-C14:0) (EC 2.7.7.41), encoded by WP_002088171.1 or IEY_RS08620. MetaNetX MNXR82152.
- CDP-1,2-ditetradecanoylglycerol + Glycerol 3-phosphate -> CMP + H+ + Phosphatidylglycerophosphate (ditetradecanoyl, n-C14:0) in the cytosol. Phosphatidylglycerol synthase (n-C14:0) (EC 2.7.8.5), encoded by WP_002014596.1 or IEY_RS09055. MetaNetX MNXR69693.
- H2O + Phosphatidylglycerophosphate (ditetradecanoyl, n-C14:0) -> Phosphatidylglycerol (ditetradecanoyl, n-C14:0) + phosphate in the cytosol. phosphatidylglycerol phosphate phosphatase (n-C14:0) (EC 3.1.3.27), encoded by WP_002015902.1 or (IEY_RS04025 or IEY_RS16250 or IEY_RS20820). MetaNetX MNXR94243.
- 2 Phosphatidylglycerol (ditetradecanoyl, n-C14:0) <-> cardiolipin (tetratetradecanoyl, n-C14:0) + Glycerol in the cytosol. myristoyl-cardiolipin synthase (EC 2.7.8.-), encoded by WP_002125716.1 or IEY_RS01135 or IEY_RS18590 or IEY_RS21390 or IEY_RS22255 or IEY_RS17415 or IEY_RS11470 or IEY_RS11475 or IEY_RS24130 or IEY_RS11480. MetaNetX MNXR94338.
- 2 Phosphatidylglycerol (dihexadecanoyl, n-C16:0) <-> cardiolipin (tetrahexadecanoyl, n-C16:0) + Glycerol in the cytosol. palmitoyl-cardiolipin synthase (EC 2.7.8.-), encoded by IEY_RS01135 or WP_002125716.1 or IEY_RS11470 or IEY_RS17415 or IEY_RS22255 or IEY_RS11480 or IEY_RS24130 or IEY_RS11475 or IEY_RS18590 or IEY_RS21390. MetaNetX MNXR80553.
- 2 Phosphatidylglycerol (dioctadecanoyl, n-C18:0) <-> cardiolipin (tetraoctadecanoyl, n-C18:0) + Glycerol in the cytosol. stearoyl-cardiolipin synthase (EC 2.7.8.-), encoded by IEY_RS01135 or WP_002125716.1 or IEY_RS11475 or IEY_RS24130 or IEY_RS11480 or IEY_RS22255 or IEY_RS17415 or IEY_RS11470 or IEY_RS18590 or IEY_RS21390. MetaNetX MNXR80555.
- 2 Phosphatidylglycerol (12-methyl-tetradecanoyl, anteiso-C15) <-> cardiolipin (12-methyl-tetradecanoyl, anteiso-C15) + Glycerol in the cytosol. anteisopentadecanoyl-cardiolipin synthase (EC 2.7.8.-), encoded by IEY_RS21390 or IEY_RS18590 or IEY_RS22255 or IEY_RS17415 or IEY_RS11470 or IEY_RS11475 or IEY_RS24130 or IEY_RS11480 or WP_002125716.1 or IEY_RS01135. MetaNetX MNXR80560.
- 2 Phosphatidylglycerol (14-methyl-hexadecanoyl, anteiso-C17) <-> cardiolipin (14-methyl-hexadecanoyl, anteiso-C17) + Glycerol in the cytosol. anteisoheptadecanoyl-cardiolipin synthase (EC 2.7.8.-), encoded by WP_002125716.1 or IEY_RS01135 or IEY_RS18590 or IEY_RS21390 or IEY_RS11475 or IEY_RS24130 or IEY_RS11480 or IEY_RS11470 or IEY_RS17415 or IEY_RS22255. MetaNetX MNXR80557.
- 2 Phosphatidylglycerol (12-methyltridecanoyl, iso-C14) <-> cardiolipin (12-methyl-tridecanoyl, iso-C14) + Glycerol in the cytosol. isotetradecanoyl-cardiolipin synthase (EC 2.7.8.-), encoded by WP_002125716.1 or IEY_RS01135 or IEY_RS18590 or IEY_RS21390 or IEY_RS24130 or IEY_RS11480 or IEY_RS11475 or IEY_RS11470 or IEY_RS22255 or IEY_RS17415. MetaNetX MNXR80558.
- 2 Phosphatidylglycerol (13-methyltetradecanoyl, iso-C15) <-> cardiolipin (13-methyl-tetradecanoyl, iso-C15) + Glycerol in the cytosol. isopentadecanoyl-cardiolipin synthase (EC 2.7.8.-), encoded by IEY_RS01135 or WP_002125716.1 or IEY_RS11470 or IEY_RS22255 or IEY_RS17415 or IEY_RS11480 or IEY_RS24130 or IEY_RS11475 or IEY_RS21390 or IEY_RS18590. MetaNetX MNXR80559.
- 2 Phosphatidylglycerol (14-methylpentadecanoyl, iso-C16) <-> cardiolipin (14-methyl-pentadecanoyl, iso-C16) + Glycerol in the cytosol. isohexadecanoyl-cardiolipin synthase (EC 2.7.8.-), encoded by IEY_RS21390 or IEY_RS18590 or IEY_RS11470 or IEY_RS17415 or IEY_RS22255 or IEY_RS11475 or IEY_RS24130 or IEY_RS11480 or WP_002125716.1 or IEY_RS01135. MetaNetX MNXR80561.
- 2 Phosphatidylglycerol (15-methyl-hexadecanoyl, iso-C17) <-> cardiolipin (15-methyl-hexadecanoyl, iso-C17) + Glycerol in the cytosol. isoheptadecanoyl-cardiolipin synthase (EC 2.7.8.-), encoded by IEY_RS01135 or WP_002125716.1 or IEY_RS24130 or IEY_RS11475 or IEY_RS11480 or IEY_RS17415 or IEY_RS22255 or IEY_RS11470 or IEY_RS18590 or IEY_RS21390. MetaNetX MNXR80556.
- ATP + Glycerol -> ADP + Glycerol 3-phosphate + H+ in the cytosol. Glycerol Kinase (EC 2.7.1.30), encoded by WP_002125757.1 or IEY_RS22080. Rhea 21647; KEGG R00847; MetaNetX MNXR100348.
- Dodecanoyl-ACP (n-C12:0ACP) + Glycerol 3-phosphate -> 1-acyl-sn-glycerol 3-phosphate(2-) + acyl carrier protein in the cytosol. glycerol-3-phosphate acyltransferase (C12:0) (EC 2.3.1.15), encoded by (WP_002127407.1 or WP_002014306.1) or (IEY_RS08460 and IEY_RS10085). MetaNetX MNXR55513.
- 1-acyl-sn-glycerol 3-phosphate(2-) + Dodecanoyl-ACP (n-C12:0ACP) -> acyl carrier protein + 1,2-didodecanoyl-sn-glycerol 3-phosphate in the cytosol. 1-tetradecanoyl-sn-glycerol 3-phosphate O-acyltransferase (n-C12:0) (EC 2.3.1.51), encoded by WP_002124771.1 or IEY_RS16535 or IEY_RS25995 or WP_002065190.1. MetaNetX MNXR68311.
- CTP + H+ + 1,2-didodecanoyl-sn-glycerol 3-phosphate -> CDP-1,2-didodecanoylglycerol + Diphosphate in the cytosol. CDP-diacylglycerol synthetase (n-C12:0) (EC 2.7.7.41), encoded by IEY_RS08620 or WP_002088171.1. MetaNetX MNXR68647.
- CDP-1,2-didodecanoylglycerol + Glycerol 3-phosphate -> CMP + H+ + Phosphatidylglycerophosphate (didodecanoyl, n-C12:0) in the cytosol. Phosphatidylglycerol synthase (n-C12:0) (EC 2.7.8.5), encoded by IEY_RS09055 or WP_002014596.1. MetaNetX MNXR69692.
- H2O + Phosphatidylglycerophosphate (didodecanoyl, n-C12:0) -> Phosphatidylglycerol (didodecanoyl, n-C12:0) + phosphate in the cytosol. phosphatidylglycerol phosphate phosphatase (n-C14:0) (EC 3.1.3.27), encoded by WP_002015902.1 or (IEY_RS20820 or IEY_RS16250 or IEY_RS04025). MetaNetX MNXR69680.
- CDP-1,2-didodecanoylglycerol + L-serine -> CMP + H+ + phosphatidylserine (didodecanoyl, n-C12:0) in the cytosol. Phosphatidylserine syntase (n-C12:0) (EC 2.7.8.8), encoded by WP_002125668.1 or IEY_RS22410 or IEY_RS14650 or WP_002085344.1 or WP_002011698.1 or IEY_RS20175. MetaNetX MNXR69812.
- H+ + phosphatidylserine (didodecanoyl, n-C12:0) -> CO2 + phosphatidylethanolamine (didodecanoyl, n-C12:0) in the cytosol. Phosphatidylserine decarboxylase (n-C12:0) (EC 4.1.1.65), encoded by IEY_RS06015. MetaNetX MNXR84034.
- 1-acyl-sn-glycerol 3-phosphate(2-) + H2O -> laurate + Glycerol 3-phosphate + H+ in the cytosol. Lysophospholipase L1 (2-acylglycerophosphotidate, n-C12:0) (EC 3.1.1.5), encoded by IEY_RS18295 or IEY_RS04035. MetaNetX MNXR3269.
- Glycerol 3-phosphate + Myristoyl-ACP (n-C14:0ACP) -> 1-tetradecanoyl-sn-glycerol 3-phosphate + acyl carrier protein in the cytosol. glycerol-3-phosphate acyltransferase (C14:0) (EC 2.3.1.15), encoded by (WP_002014306.1 or WP_002127407.1) or (IEY_RS08460 and IEY_RS10085). MetaNetX MNXR69065.
- 1-tetradecanoyl-sn-glycerol 3-phosphate + Myristoyl-ACP (n-C14:0ACP) -> acyl carrier protein + 1,2-ditetradecanoyl-sn-glycerol 3-phosphate in the cytosol. 1-tetradecanoyl-sn-glycerol 3-phosphate O-acyltransferase (n-C14:0) (EC 2.3.1.51), encoded by IEY_RS16535 or IEY_RS25995 or WP_002065190.1 or WP_002124771.1. MetaNetX MNXR81582.
- 1-tetradecanoyl-sn-glycerol 3-phosphate + H2O -> Glycerol 3-phosphate + H+ + tetradecanoate (n-C14:0) in the cytosol. Lysophospholipase L1 (2-acylglycerophosphotidate, n-C14:0) (EC 3.1.1.5), encoded by IEY_RS18295 or IEY_RS04035. MetaNetX MNXR3270.
- Glycerol 3-phosphate + cis-tetradec-7-enoyl-[acyl-carrier protein] (n-C14:1) -> 1-tetradec-7-enoyl-sn-glycerol 3-phosphate + acyl carrier protein in the cytosol. glycerol-3-phosphate acyltransferase (C14:1) (EC 2.3.1.15), encoded by (WP_002127407.1 or WP_002014306.1) or (IEY_RS08460 and IEY_RS10085). MetaNetX MNXR69066.
- 1-tetradec-7-enoyl-sn-glycerol 3-phosphate + cis-tetradec-7-enoyl-[acyl-carrier protein] (n-C14:1) -> acyl carrier protein + 1,2-ditetradec-7-enoyl-sn-glycerol 3-phosphate in the cytosol. 1-tetradec-7-enoyl-sn-glycerol 3-phosphate O-acyltransferase (n-C14:1) (EC 2.3.1.51), encoded by WP_002124771.1 or IEY_RS16535 or WP_002065190.1 or IEY_RS25995. MetaNetX MNXR68313.
- CTP + H+ + 1,2-ditetradec-7-enoyl-sn-glycerol 3-phosphate -> CDP-1,2-ditetradec-7-enoylglycerol + Diphosphate in the cytosol. CDP-diacylglycerol synthetase (n-C14:1) (EC 2.7.7.41), encoded by IEY_RS08620 or WP_002088171.1. MetaNetX MNXR68649.
- CDP-1,2-ditetradec-7-enoylglycerol + Glycerol 3-phosphate -> CMP + H+ + Phosphatidylglycerophosphate (ditetradec-7-enoyl, n-C14:1) in the cytosol. Phosphatidylglycerol synthase (n-C14:1) (EC 2.7.8.5), encoded by IEY_RS09055 or WP_002014596.1. MetaNetX MNXR69694.
- H2O + Phosphatidylglycerophosphate (ditetradec-7-enoyl, n-C14:1) -> Phosphatidylglycerol (ditetradec-7-enoyl, n-C14:1) + phosphate in the cytosol. phosphatidylglycerol phosphate phosphatase (n-C14:1) (EC 3.1.3.27), encoded by WP_002015902.1 or (IEY_RS16250 or IEY_RS20820 or IEY_RS04025). MetaNetX MNXR94244.
- CDP-1,2-ditetradec-7-enoylglycerol + L-serine -> CMP + H+ + phosphatidylserine (ditetradec-7-enoyl, n-C14:1) in the cytosol. Phosphatidylserine syntase (n-C14:1) (EC 2.7.8.8), encoded by IEY_RS20175 or WP_002085344.1 or IEY_RS14650 or WP_002011698.1 or WP_002125668.1 or IEY_RS22410. MetaNetX MNXR69814.
- H+ + phosphatidylserine (ditetradec-7-enoyl, n-C14:1) -> CO2 + phosphatidylethanolamine (ditetradec-7-enoyl, n-C14:1) in the cytosol. Phosphatidylserine decarboxylase (n-C14:1) (EC 4.1.1.65), encoded by IEY_RS06015. MetaNetX MNXR94266.
- 1-tetradec-7-enoyl-sn-glycerol 3-phosphate + H2O -> Glycerol 3-phosphate + H+ + tetradecenoate (n-C14:1) in the cytosol. Lysophospholipase L1 (2-acylglycerophosphotidate, n-C14:1) (EC 3.1.1.5), encoded by IEY_RS18295 or IEY_RS04035. MetaNetX MNXR69333.
- Glycerol 3-phosphate + Palmitoyl-ACP (n-C16:0ACP) -> 1-hexadecanoyl-sn-glycerol 3-phosphate + acyl carrier protein in the cytosol. glycerol-3-phosphate acyltransferase (C16:0) (EC 2.3.1.15), encoded by (WP_002014306.1 or WP_002127407.1) or (IEY_RS08460 and IEY_RS10085). MetaNetX MNXR69067.
- 1-hexadecanoyl-sn-glycerol 3-phosphate + Palmitoyl-CoA (n-C16:0CoA) -> CoA + 1,2-dihexadecanoyl-sn-glycerol 3-phosphate in the cytosol. palmitoyl-1-acylglycerol-3-phosphate O-acyltransferase (EC 2.3.1.51), encoded by WP_002124771.1 or WP_002065190.1 or IEY_RS25995 or IEY_RS16535. MetaNetX MNXR94332.
- CTP + H+ + 1,2-dihexadecanoyl-sn-glycerol 3-phosphate -> CDP-1,2-dihexadecanoylglycerol + Diphosphate in the cytosol. CDP-diacylglycerol synthetase (n-C16:0) (EC 2.7.7.41), encoded by WP_002088171.1 or IEY_RS08620. MetaNetX MNXR82153.
- CDP-1,2-dihexadecanoylglycerol + Glycerol 3-phosphate -> CMP + H+ + Phosphatidylglycerophosphate (dihexadecanoyl, n-C16:0) in the cytosol. Phosphatidylglycerol synthase (n-C16:0) (EC 2.7.8.5), encoded by WP_002014596.1 or IEY_RS09055. MetaNetX MNXR69695.
- H2O + Phosphatidylglycerophosphate (dihexadecanoyl, n-C16:0) -> Phosphatidylglycerol (dihexadecanoyl, n-C16:0) + phosphate in the cytosol. phosphatidylglycerol phosphate phosphatase (n-C16:0) (EC 3.1.3.27), encoded by WP_002015902.1 or (IEY_RS04025 or IEY_RS16250 or IEY_RS20820). MetaNetX MNXR69683.
- CDP-1,2-dihexadecanoylglycerol + L-serine -> CMP + H+ + phosphatidylserine (dihexadecanoyl, n-C16:0) in the cytosol. Phosphatidylserine syntase (n-C16:0) (EC 2.7.8.8), encoded by IEY_RS20175 or IEY_RS14650 or WP_002085344.1 or WP_002011698.1 or WP_002125668.1 or IEY_RS22410. MetaNetX MNXR69815.
- H+ + phosphatidylserine (dihexadecanoyl, n-C16:0) -> CO2 + phosphatidylethanolamine (dihexadecanoyl, n-C16:0) in the cytosol. Phosphatidylserine decarboxylase (n-C16:0) (EC 4.1.1.65), encoded by IEY_RS06015. MetaNetX MNXR69804.
- 1-hexadecanoyl-sn-glycerol 3-phosphate + Palmitoyl-ACP (n-C16:0ACP) -> acyl carrier protein + 1,2-dihexadecanoyl-sn-glycerol 3-phosphate in the cytosol. 1-hexadecanoyl-sn-glycerol 3-phosphate O-acyltransferase (n-C16:0) (EC 2.3.1.51), encoded by WP_002124771.1 or WP_002065190.1 or IEY_RS25995 or IEY_RS16535. MetaNetX MNXR81583.
- 1-hexadecanoyl-sn-glycerol 3-phosphate + H2O -> Glycerol 3-phosphate + H+ + Hexadecanoate (n-C16:0) in the cytosol. Lysophospholipase L1 (2-acylglycerophosphotidate, n-C16:0) (EC 3.1.1.5), encoded by IEY_RS18295 or IEY_RS04035. MetaNetX MNXR69334.
- Glycerol 3-phosphate + cis-hexadec-9-enoyl-[acyl-carrier protein] (n-C16:1) -> 1-hexadec-9-enoyl-sn-glycerol 3-phosphate + acyl carrier protein in the cytosol. glycerol-3-phosphate acyltransferase (C16:1) (EC 2.3.1.15), encoded by (WP_002127407.1 or WP_002014306.1) or (IEY_RS10085 and IEY_RS08460). MetaNetX MNXR82925.
- 1-hexadec-9-enoyl-sn-glycerol 3-phosphate + cis-hexadec-9-enoyl-[acyl-carrier protein] (n-C16:1) -> acyl carrier protein + 1,2-dihexadec-9-enoyl-sn-glycerol 3-phosphate in the cytosol. 1-hexadec-7-enoyl-sn-glycerol 3-phosphate O-acyltransferase (n-C16:1) (EC 2.3.1.51), encoded by WP_002124771.1 or IEY_RS16535 or IEY_RS25995 or WP_002065190.1. MetaNetX MNXR81585.
- CTP + H+ + 1,2-dihexadec-9-enoyl-sn-glycerol 3-phosphate -> CDP-1,2-dihexadec-9-enoylglycerol + Diphosphate in the cytosol. CDP-diacylglycerol synthetase (n-C16:1) (EC 2.7.7.41), encoded by IEY_RS08620 or WP_002088171.1. MetaNetX MNXR68652.
- CDP-1,2-dihexadec-9-enoylglycerol + Glycerol 3-phosphate -> CMP + H+ + Phosphatidylglycerophosphate (dihexadec-9-enoyl, n-C16:1) in the cytosol. Phosphatidylglycerol synthase (n-C16:1) (EC 2.7.8.5), encoded by WP_002014596.1 or IEY_RS09055. MetaNetX MNXR69697.
- H2O + Phosphatidylglycerophosphate (dihexadec-9-enoyl, n-C16:1) -> Phosphatidylglycerol (dihexadec-9-enoyl, n-C16:1) + phosphate in the cytosol. phosphatidylglycerol phosphate phosphatase (n-C16:1) (EC 3.1.3.27), encoded by WP_002015902.1 or (IEY_RS16250 or IEY_RS20820 or IEY_RS04025). MetaNetX MNXR69685.
- CDP-1,2-dihexadec-9-enoylglycerol + L-serine -> CMP + H+ + phosphatidylserine (dihexadec-9-enoyl, n-C16:1) in the cytosol. Phosphatidylserine syntase (n-C16:1) (EC 2.7.8.8), encoded by IEY_RS20175 or WP_002011698.1 or IEY_RS14650 or WP_002085344.1 or WP_002125668.1 or IEY_RS22410. MetaNetX MNXR69816.
- H+ + phosphatidylserine (dihexadec-9-enoyl, n-C16:1) -> CO2 + phosphatidylethanolamine (dihexadec-9enoyl, n-C16:1) in the cytosol. Phosphatidylserine decarboxylase (n-C16:1) (EC 4.1.1.65), encoded by IEY_RS06015. MetaNetX MNXR84036.
- 1-hexadec-9-enoyl-sn-glycerol 3-phosphate + H2O -> Glycerol 3-phosphate + H+ + Hexadecenoate (n-C16:1) in the cytosol. Lysophospholipase L1 (2-acylglycerophosphotidate, n-C16:1) (EC 3.1.1.5), encoded by IEY_RS18295 or IEY_RS04035. MetaNetX MNXR80380.
- Glycerol 3-phosphate + Octadecanoyl-ACP (n-C18:0ACP) -> 1-octadecanoyl-sn-glycerol 3-phosphate + acyl carrier protein in the cytosol. glycerol-3-phosphate acyltransferase (C18:0) (EC 2.3.1.15), encoded by (WP_002127407.1 or WP_002014306.1) or (IEY_RS10085 and IEY_RS08460). MetaNetX MNXR82926.
- 1-octadecanoyl-sn-glycerol 3-phosphate + Stearoyl-CoA (n-C18:0CoA) -> CoA + 1,2-dioctadecanoyl-sn-glycerol 3-phosphate in the cytosol. stearoyl-1-acylglycerol-3-phosphate O-acyltransferase (EC 2.3.1.51), encoded by WP_002124771.1 or IEY_RS16535 or WP_002065190.1 or IEY_RS25995. MetaNetX MNXR94334.
- CTP + H+ + 1,2-dioctadecanoyl-sn-glycerol 3-phosphate -> CDP-1,2-dioctadecanoylglycerol + Diphosphate in the cytosol. CDP-diacylglycerol synthetase (n-C18:0) (EC 2.7.7.41), encoded by IEY_RS08620 or WP_002088171.1. MetaNetX MNXR82154.
- CDP-1,2-dioctadecanoylglycerol + Glycerol 3-phosphate -> CMP + H+ + Phosphatidylglycerophosphate (dioctadecanoyl, n-C18:0) in the cytosol. Phosphatidylglycerol synthase (n-C18:0) (EC 2.7.8.5), encoded by WP_002014596.1 or IEY_RS09055. MetaNetX MNXR69698.
- H2O + Phosphatidylglycerophosphate (dioctadecanoyl, n-C18:0) -> Phosphatidylglycerol (dioctadecanoyl, n-C18:0) + phosphate in the cytosol. phosphatidylglycerol phosphate phosphatase (n-C18:0) (EC 3.1.3.27), encoded by WP_002015902.1 or (IEY_RS04025 or IEY_RS20820 or IEY_RS16250). MetaNetX MNXR69686.
- CDP-1,2-dioctadecanoylglycerol + L-serine -> CMP + H+ + phosphatidylserine (dioctadecanoyl, n-C18:0) in the cytosol. Phosphatidylserine syntase (n-C18:0) (EC 2.7.8.8), encoded by IEY_RS20175 or WP_002011698.1 or IEY_RS14650 or WP_002085344.1 or WP_002125668.1 or IEY_RS22410. MetaNetX MNXR69817.
- H+ + phosphatidylserine (dioctadecanoyl, n-C18:0) -> CO2 + phosphatidylethanolamine (dioctadecanoyl, n-C18:0) in the cytosol. Phosphatidylserine decarboxylase (n-C18:0) (EC 4.1.1.65), encoded by IEY_RS06015. MetaNetX MNXR69806.
- H2O + 1,2-dioctadecanoyl-sn-glycerol 3-phosphate -> 1,2-Diacyl-sn-glycerol (dioctadecanoyl, n-C18:0) + phosphate in the cytosol. Phosphatidate phosphatase (n-C18:0) (EC 3.1.3.4), no gene assigned. MetaNetX MNXR94236.
- 1,2-Diacyl-sn-glycerol (dioctadecanoyl, n-C18:0) + ATP -> ADP + H+ + 1,2-dioctadecanoyl-sn-glycerol 3-phosphate in the cytosol. diacylglycerol kinase (n-C18:0) (EC 2.7.1.107), encoded by WP_002010051.1 or WP_002129138.1 or WP_002125224.1 or IEY_RS06195. MetaNetX MNXR94183.
- 1-octadecanoyl-sn-glycerol 3-phosphate + Octadecanoyl-ACP (n-C18:0ACP) -> acyl carrier protein + 1,2-dioctadecanoyl-sn-glycerol 3-phosphate in the cytosol. 1-octadecanoyl-sn-glycerol 3-phosphate O-acyltransferase (n-C18:0) (EC 2.3.1.51), encoded by WP_002124771.1 or IEY_RS16535 or WP_002065190.1 or IEY_RS25995. MetaNetX MNXR81586.
- 1-octadecanoyl-sn-glycerol 3-phosphate + H2O -> Glycerol 3-phosphate + H+ + octadecanoate (n-C18:0) in the cytosol. Lysophospholipase L1 (2-acylglycerophosphotidate, n-C18:0) (EC 3.1.1.5), encoded by IEY_RS04035 or IEY_RS18295. MetaNetX MNXR69336.
- Glycerol 3-phosphate + cis-octadec-11-enoyl-[acyl-carrier protein] (n-C18:1) -> 1-octadec-11-enoyl-sn-glycerol 3-phosphate + acyl carrier protein in the cytosol. glycerol-3-phosphate acyltransferase (C18:1) (EC 2.3.1.15), encoded by (WP_002127407.1 or WP_002014306.1) or (IEY_RS08460 and IEY_RS10085). MetaNetX MNXR82928.
- 1-octadec-11-enoyl-sn-glycerol 3-phosphate + cis-octadec-11-enoyl-[acyl-carrier protein] (n-C18:1) -> acyl carrier protein + 1,2-dioctadec-11-enoyl-sn-glycerol 3-phosphate in the cytosol. 1-octadec-7-enoyl-sn-glycerol 3-phosphate O-acyltransferase (n-C18:1) (EC 2.3.1.51), encoded by WP_002124771.1 or IEY_RS16535 or IEY_RS25995 or WP_002065190.1. MetaNetX MNXR81588.
- CTP + H+ + 1,2-dioctadec-11-enoyl-sn-glycerol 3-phosphate -> CDP-1,2-dioctadec-11-enoylglycerol + Diphosphate in the cytosol. CDP-diacylglycerol synthetase (n-C18:1) (EC 2.7.7.41), encoded by WP_002088171.1 or IEY_RS08620. MetaNetX MNXR68654.
- CDP-1,2-dioctadec-11-enoylglycerol + Glycerol 3-phosphate -> CMP + H+ + Phosphatidylglycerophosphate (dioctadec-11-enoyl, n-C18:1) in the cytosol. Phosphatidylglycerol synthase (n-C18:1) (EC 2.7.8.5), encoded by WP_002014596.1 or IEY_RS09055. MetaNetX MNXR69699.
- H2O + Phosphatidylglycerophosphate (dioctadec-11-enoyl, n-C18:1) -> Phosphatidylglycerol (dioctadec-11-enoyl, n-C18:1) + phosphate in the cytosol. phosphatidylglycerol phosphate phosphatase (n-C18:1) (EC 3.1.3.27), encoded by WP_002015902.1 or (IEY_RS04025 or IEY_RS20820 or IEY_RS16250). MetaNetX MNXR69687.
- CDP-1,2-dioctadec-11-enoylglycerol + L-serine -> CMP + H+ + phosphatidylserine (dioctadec-11-enoyl, n-C18:1) in the cytosol. Phosphatidylserine syntase (n-C18:1) (EC 2.7.8.8), encoded by IEY_RS20175 or WP_002011698.1 or WP_002085344.1 or IEY_RS14650 or IEY_RS22410 or WP_002125668.1. MetaNetX MNXR69818.
- H+ + phosphatidylserine (dioctadec-11-enoyl, n-C18:1) -> CO2 + phosphatidylethanolamine (dioctadec-11-enoyl, n-C18:1) in the cytosol. Phosphatidylserine decarboxylase (n-C18:1) (EC 4.1.1.65), encoded by IEY_RS06015. MetaNetX MNXR69807.
- 1-octadec-11-enoyl-sn-glycerol 3-phosphate + H2O -> Glycerol 3-phosphate + H+ + octadecenoate (n-C18:1) in the cytosol. Lysophospholipase L1 (2-acylglycerophosphotidate, n-C18:1) (EC 3.1.1.5), encoded by IEY_RS04035 or IEY_RS18295. MetaNetX MNXR69337.
- fa4coa,Anteiso-C15:0 CoA Anteisopentadecanoyl-CoA + Glycerol 3-phosphate + H+ -> 1-anteisopentadecanoyl-sn-glycerol 3-phosphate (12-methyl-tetradecanoyl, anteiso-C15) + CoA in the cytosol. anteisopentadecanoyl-glycerol-3-phosphate O-acyltransferase (EC 2.3.1.15), encoded by (WP_002127407.1 or WP_002014306.1) or (IEY_RS08460 and IEY_RS10085). MetaNetX MNXR28666.
- 1-anteisopentadecanoyl-sn-glycerol 3-phosphate (12-methyl-tetradecanoyl, anteiso-C15) + fa4coa,Anteiso-C15:0 CoA Anteisopentadecanoyl-CoA -> CoA + H+ + 1,2-dianteisopentadecanoyl-sn-glycerol 3-phosphate (12-methyl-tetradecanoyl, anteiso-C15) in the cytosol. anteisopentadecanoyl-1-acylglycerol-3-phosphate O-acyltransferase (EC 2.3.1.51), encoded by WP_002124771.1 or IEY_RS16535 or WP_002065190.1 or IEY_RS25995. MetaNetX MNXR28675.
- CTP + H+ + 1,2-dianteisopentadecanoyl-sn-glycerol 3-phosphate (12-methyl-tetradecanoyl, anteiso-C15) -> CDP-1,2-dianteisopentadecanoylglycerol (12-methyl-tetradecanoyl, anteiso-C15) + Diphosphate in the cytosol. anteisopentadecanoyl-phosphatidate cytidylyltransferase (EC 2.7.7.41), encoded by WP_002088171.1 or IEY_RS08620. MetaNetX MNXR80505.
- CDP-1,2-dianteisopentadecanoylglycerol (12-methyl-tetradecanoyl, anteiso-C15) + Glycerol 3-phosphate -> CMP + H+ + Phosphatidylglycerophosphate (12-methyl-tetradecanoyl, anteiso-C15) in the cytosol. anteisopentadecanoyl-CDPdiacylglycerolsn-glycerol-3-phosphate 3-phosphatidyltransferase (EC 2.7.8.5), encoded by WP_002014596.1 or IEY_RS09055. MetaNetX MNXR28720.
- H2O + Phosphatidylglycerophosphate (12-methyl-tetradecanoyl, anteiso-C15) -> Phosphatidylglycerol (12-methyl-tetradecanoyl, anteiso-C15) + phosphate in the cytosol. anteisopentadecanoyl-Phosphatidylglycerophosphate phosphohydrolase (EC 3.1.3.27), encoded by WP_002015902.1 or (IEY_RS04025 or IEY_RS16250 or IEY_RS20820). MetaNetX MNXR28726.
- CDP-1,2-dianteisopentadecanoylglycerol (12-methyl-tetradecanoyl, anteiso-C15) + L-serine -> CMP + H+ + Phosphatidylserine (12-methyl-tetradecanoyl, anteiso-C15) in the cytosol. anteisopentadecanoyl-CDPdiacylglycerol-serine O-phosphatidyltransferase (EC 2.7.8.8), encoded by IEY_RS22410 or WP_002125668.1 or WP_002011698.1 or WP_002085344.1 or IEY_RS14650 or IEY_RS20175. MetaNetX MNXR28687.
- H+ + Phosphatidylserine (12-methyl-tetradecanoyl, anteiso-C15) -> CO2 + Phosphatidylethanolamine (12-methyl-tetradecanoyl, anteiso-C15) in the cytosol. anteisopentadecanoyl-phosphatidylserine decarboxylase (EC 4.1.1.65), encoded by IEY_RS06015. MetaNetX MNXR28693.
- fa12coa,Anteiso-C17:0 CoA Anteisoheptadecanoyl-CoA + Glycerol 3-phosphate -> 1-anteisoheptadecanoyl-sn-glycerol 3-phosphate (14-methyl-hexadecanoyl, anteiso-C17) + CoA in the cytosol. anteisoheptadecanoyl-glycerol-3-phosphate O-acyltransferase (EC 2.3.1.15), encoded by (WP_002127407.1 or WP_002014306.1) or (IEY_RS08460 and IEY_RS10085). MetaNetX MNXR28663.
- 1-anteisoheptadecanoyl-sn-glycerol 3-phosphate (14-methyl-hexadecanoyl, anteiso-C17) + fa12coa,Anteiso-C17:0 CoA Anteisoheptadecanoyl-CoA -> CoA + 1,2-dianteisoheptadecanoyl-sn-glycerol 3-phosphate (14-methyl-hexadecanoyl, anteiso-C17) in the cytosol. anteisoheptadecanoyl-1-acylglycerol-3-phosphate O-acyltransferase (EC 2.3.1.51), encoded by IEY_RS16535 or WP_002065190.1 or IEY_RS25995 or WP_002124771.1. MetaNetX MNXR28671.
- CTP + H+ + 1,2-dianteisoheptadecanoyl-sn-glycerol 3-phosphate (14-methyl-hexadecanoyl, anteiso-C17) -> CDP-1,2-dianteisoheptadecanoylglycerol (14-methyl-hexadecanoyl, anteiso-C17) + Diphosphate in the cytosol. anteisoheptadecanoyl-phosphatidate cytidylyltransferase (EC 2.7.7.41), encoded by IEY_RS08620 or WP_002088171.1. MetaNetX MNXR80502.
- CDP-1,2-dianteisoheptadecanoylglycerol (14-methyl-hexadecanoyl, anteiso-C17) + Glycerol 3-phosphate -> CMP + H+ + Phosphatidylglycerophosphate (14-methyl-hexadecanoyl, anteiso-C17) in the cytosol. anteisoheptadecanoyl-CDPdiacylglycerolsn-glycerol-3-phosphate 3-phosphatidyltransferase (EC 2.7.8.5), encoded by IEY_RS09055 or WP_002014596.1. MetaNetX MNXR28717.
- H2O + Phosphatidylglycerophosphate (14-methyl-hexadecanoyl, anteiso-C17) -> Phosphatidylglycerol (14-methyl-hexadecanoyl, anteiso-C17) + phosphate in the cytosol. anteisoheptadecanoyl-Phosphatidylglycerophosphate phosphohydrolase (EC 3.1.3.27), encoded by WP_002015902.1 or (IEY_RS04025 or IEY_RS20820 or IEY_RS16250). MetaNetX MNXR28723.
- CDP-1,2-dianteisoheptadecanoylglycerol (14-methyl-hexadecanoyl, anteiso-C17) + L-serine -> CMP + H+ + Phosphatidylserine (14-methyl-hexadecanoyl, anteiso-C17) in the cytosol. anteisoheptadecanoyl-CDPdiacylglycerol-serine O-phosphatidyltransferase (EC 2.7.8.8), encoded by IEY_RS20175 or WP_002125668.1 or IEY_RS22410 or WP_002085344.1 or IEY_RS14650 or WP_002011698.1. MetaNetX MNXR28684.
- H+ + Phosphatidylserine (14-methyl-hexadecanoyl, anteiso-C17) -> CO2 + Phosphatidylethanolamine (14-methyl-hexadecanoyl, anteiso-C17) in the cytosol. anteisoheptadecanoyl-phosphatidylserine decarboxylase (EC 4.1.1.65), encoded by IEY_RS06015. MetaNetX MNXR28690.
- H2O + 1,2-dianteisoheptadecanoyl-sn-glycerol 3-phosphate (14-methyl-hexadecanoyl, anteiso-C17) -> 1,2-Dianteisoheptadecanoyl-sn-glycerol + phosphate in the cytosol. anteisoheptadecanoyl-phosphatidic acid phosphatase (EC 3.1.3.4), no gene assigned. MetaNetX MNXR28696.
- 1,2-Dianteisoheptadecanoyl-sn-glycerol + UDPglucose <-> H+ + Monoglucosyl-1,2 dianteisoheptadecanoylglycerol + UDP in the cytosol. anteisoheptadecanoyl-UDP-glucosyltransferase (monoglucosyl), encoded by IEY_RS24755. MetaNetX MNXR80529.
- Monoglucosyl-1,2 dianteisoheptadecanoylglycerol + UDPglucose <-> Diglucosyl-1,2 dianteisoheptadecanoylglycerol + H+ + UDP in the cytosol. anteisoheptadecanoyl-UDP-glucosyltransferase (diglucosyl), encoded by IEY_RS24755. MetaNetX MNXR80520.